Sulfur metabolism in Lactococcus garvieae 21881
Subsystem of AGORA2 Lactococcus garvieae 21881, a genome-scale metabolic model of Lactococcus garvieae 21881, version 2.01. It holds 6 reactions and 11 genes.
Reactions are grouped by the subsystem they have in other AGORA2 strains.

1. S-Alkyl-L-cysteine S-oxide alkyl-sulfenate-lyase (ACOASL)
   S-Alkyl-L-cysteine S-oxide ⇌ 2-aminoacrylic acid + Alkyl sulfenate  (cytoplasm)
   Genes: LG21881_RS0110835

2. thiol-containing-reductant:hydroperoxide oxidoreductase (H2O2OR)
   2 Aryl thiol + Hydroperoxide ⇌ H2O + alcohol + Oxidized thiol-containing reductant (R-S-S-R)  (cytoplasm)
   Genes: WP_019292147.1 or WP_019291680.1

3. 2-mercaptoethanesulfonate,acetoacetate:NADP+ oxidoreductase (MESAAOR)
   Acetoacetate + Coenzyme M + NADP+ ⇌ CO2 + NADPH + 2-(2-Oxopropylthio)ethanesulfonate  (cytoplasm)
   Genes: WP_004258118.1

4. S-Methyl-3-phospho-1-thio-D-glycerate phosphohydrolase (MPTGPH)
   H2O + S-Methyl-3-phospho-1-thio-D-glycerate ⇌ H+ + S-Methyl-1-thio-D-glycerate + phosphate  (cytoplasm)
   Genes: LG21881_RS0106880

5. Thioredoxin reductase (EC 1.8.1.9) (TRDRr)
   H+ + NADPH + Oxidized thioredoxin ⇌ NADP+ + Reduced thioredoxin  (cytoplasm)
   Genes: LG21881_RS0104960 or LG21881_RS0105955
   MetaNetX MNXR84310

6. Thiosulfate thiol sulfurtransferase (TSULST)
   2 Reduced glutathione + thiosulfate(2-) ⇌ Oxidized glutathione + Hydrogen sulfide + Sulfite  (cytoplasm)
   Genes: LG21881_RS0108275 or WP_026063896.1 or WP_019292404.1 or WP_017370574.1
   MetaNetX MNXR84885